Retinol metabolism in an organism or community that the file does not name
Subsystem of metacyc_16_0_correct_with_REVERSE (sthiele/pyasp), a genome-scale metabolic model of an organism or community that the file does not name. It holds 4 reactions.
The model file names no subsystems; reactions are grouped by the subsystem or pathway that their identifiers have in BiGG, VMH, KEGG or MetaCyc, so a group may be only a fragment of its pathway.

- all-trans-retinol: C20H30O + NAD+: C21H26N7O14P2 ⇌ all-trans-retinal: C20H28O + NADH: C21H27N7O14P2 + H+: H in the CCO-CYTOSOL. Retinol:NAD+ oxidoreductase, no gene assigned.
- 9-cis-retinol: C20H30O + NAD+: C21H26N7O14P2 ⇌ 9-cis-retinal: C20H28O + NADH: C21H27N7O14P2 + H+: H in the CCO-CYTOSOL. rxn11893, no gene assigned.
- all-trans-retinal: C20H28O + NAD+: C21H26N7O14P2 + H2O: H2O ⇌ all-trans-retinoate: C20H27O2 + NADH: C21H27N7O14P2 + 2 H+: H in the CCO-CYTOSOL. retinal:NAD+ oxidoreductase, no gene assigned.
- all-trans-retinol: C20H30O + palmitoyl-CoA: C37H62N7O17P3S ⇌ all-trans-retinyl palmitate: C36H60O2 + coenzyme A: C21H32N7O16P3S in the CCO-CYTOSOL. Palmitoyl-CoA:retinol O-acyltransferase, no gene assigned.